Polycyclic aromatic hydrocarbon degradation in Xanthomonas campestris pv. raphani 756C
Subsystem of Path2Models BMID000000142645, a genome-scale metabolic model of Xanthomonas campestris pv. raphani 756C. It holds 2 reactions and 4 genes.
The model assigns no subsystems; reactions are grouped by the KEGG pathway of their KEGG reaction, so a group may be only a fragment of its pathway. Arrows are two-way because the pipeline did not curate directions.

reaction | equation | compartment | EC | gene rule | PMID
MNXR4119_i: Protocatechuate:oxygen 3,4-oxidoreductase (decyclizing) | 2 H(+) + 3-carboxy-cis,cis-muconate(3-) <=> 3,4-dihydroxybenzoate + dioxygen | intracellular | 1.13.11.3 | XCR_4147 or XCR_4148 | -
MNXR56771_i: Protocatechuate:oxygen 4,5-oxidoreductase (decyclizing) | H(+) + 4-Carboxy-2-hydroxymuconate semialdehyde <=> 3,4-dihydroxybenzoate + dioxygen | intracellular | 1.13.11.8 | XCR_0984 or XCR_0985 | -